Transport in an organism or community that the file does not name
Subsystem of model (segrelab/GEM-atcc27126), a genome-scale metabolic model of an organism or community that the file does not name. It holds 47 reactions and 62 genes.
The model file names no subsystems; reactions are grouped by the subsystem or pathway that their identifiers have in BiGG, VMH, KEGG or MetaCyc, so a group may be only a fragment of its pathway.

- H+ [extracellular space] + Fumarate [extracellular space] ⇌ H+ [cytosol] + Fumarate [cytosol]. Transport of dicarboxylates, extracellular (EC 2.A.56.-.-), encoded by MASE_RS11265.
- PPi [cytosol] + H+ [cytosol] → PPi [extracellular space] + H+ [extracellular space]. phosphate ABC transporter permease protein, encoded by MASE_RS03645.
- H+ [extracellular space] + Inosine [extracellular space] ⇌ H+ [cytosol] + Inosine [cytosol]. INSt2r, encoded by MASE_RS05505.
- Ca2+ [cytosol] + H+ [extracellular space] ⇌ Ca2+ [extracellular space] + H+ [cytosol]. calcium transport in/out via proton antiporter (EC 2.A.19.-.-), encoded by MASE_RS03365 and MASE_RS06215.
- (R)-3-Hydroxybutanoate [extracellular space] ⇌ (R)-3-Hydroxybutanoate [cytosol]. transport of (r)-3-hydroxybutanoate [extraorganism-cytosol](passive), encoded by MASE_RS06575.
- H2O [cytosol] + ATP [cytosol] + Ni2+ [extracellular space] → ADP [cytosol] + Phosphate [cytosol] + H+ [cytosol] + Ni2+ [cytosol]. nickel transport via ABC system (EC 3.6.3.24), encoded by MASE_RS13525 and MASE_RS13535.
- H+ [extracellular space] + Palmitate [extracellular space] ⇌ H+ [cytosol] + Palmitate [cytosol]. Hexadecanoate transport via proton symport, encoded by MASE_RS18335.
- H+ [extracellular space] + XAN [extracellular space] ⇌ H+ [cytosol] + XAN [cytosol]. Xanthine ion-coupled transport (EC 2.A.40.-.-), encoded by MASE_RS07215.
- H2O [cytosol] + ATP [cytosol] + Heme [extracellular space] → ADP [cytosol] + Phosphate [cytosol] + Heme [cytosol] + H+ [cytosol]. Heme transport via ABC system, encoded by (MASE_RS04205 and MASE_RS04190 and MASE_RS04195) or MASE_RS04200.
- H+ [extracellular space] + D-Alanine [extracellular space] ⇌ H+ [cytosol] + D-Alanine [cytosol]. D-alanine transport via proton symport (EC 2.A.3.1.-), encoded by MASE_RS06790.
- H+ [extracellular space] + Galactose [extracellular space] ⇌ H+ [cytosol] + Galactose [cytosol]. D-galactose transport in via proton symport, encoded by MASE_RS14870.
- Formate [extracellular space] + H+ [extracellular space] ⇌ Formate [cytosol] + H+ [cytosol]. formate transport in via proton symport, encoded by MASE_RS06935 and MASE_RS12110.
- H2O [cytosol] + ATP [cytosol] + Sulfate [extracellular space] → ADP [cytosol] + Phosphate [cytosol] + Sulfate [cytosol] + H+ [cytosol]. sulfate-transporting ATPase (EC 3.6.3.25), encoded by MASE_RS08975.
- Sulfate [extracellular space] + H+ [extracellular space] ⇌ Sulfate [cytosol] + H+ [cytosol]. sulfate transport in via proton symport (EC 2.A.53.-.-), encoded by MASE_RS02755.
- H+ [extracellular space] + BET [extracellular space] ⇌ H+ [cytosol] + BET [cytosol]. Glycine betaine transport via proton symport, reversible (EC 2.A.1.6.-), encoded by MASE_RS00380.
- H+ [extracellular space] + Myristic acid [extracellular space] ⇌ H+ [cytosol] + Myristic acid [cytosol]. Tetradecanoate transport via proton symport, encoded by MASE_RS18335.
- H+ [extracellular space] + K+ [extracellular space] + Cd2+ [cytosol] ⇌ H+ [cytosol] + K+ [cytosol] + Cd2+ [extracellular space]. cadminum transport out via antiport, encoded by MASE_RS18420 and MASE_RS18410 and MASE_RS18035.
- Phosphate [extracellular space] + 3 Na+ [extracellular space] → Phosphate [cytosol] + 3 Na+ [cytosol]. phosphate transport in/out via three Na+ symporter (EC 2.A.58.-.-), encoded by MASE_RS16345.
- L-Glutamate [extracellular space] + H+ [extracellular space] ⇌ L-Glutamate [cytosol] + H+ [cytosol]. GLUt2, encoded by MASE_RS07775 and MASE_RS06990.
- H2O [cytosol] + ATP [cytosol] + Vitamin B12 [extracellular space] → ADP [cytosol] + Phosphate [cytosol] + H+ [cytosol] + Vitamin B12 [cytosol]. Vitamin ABC transport, encoded by MASE_RS06275 and MASE_RS14805.
- H+ [extracellular space] + ocdca [extracellular space] ⇌ H+ [cytosol] + ocdca [cytosol]. Octadecanoate transport via proton symport, encoded by MASE_RS18335.
- H+ [extracellular space] + Tetrathionate [extracellular space] ⇌ H+ [cytosol] + Tetrathionate [cytosol]. Tetrathionate transport in via proton symport, no gene assigned.
- H2O [cytosol] + ATP [cytosol] + fe3 [extracellular space] → ADP [cytosol] + Phosphate [cytosol] + H+ [cytosol] + fe3 [cytosol]. ATP phosphohydrolase (ferric-ion-transporting) (EC 3.6.3.30), encoded by sfuA [MASE_RS00560] and sfuB [MASE_RS00565] and MASE_RS00570.
- H+ [extracellular space] + D-Lactate [extracellular space] ⇌ H+ [cytosol] + D-Lactate [cytosol]. D-lactate transport via proton symport (periplasm), no gene assigned.
- 5'-deoxyribose [cytosol] ⇌ 5'-deoxyribose [extracellular space]. 5'-deoxyribose transport by diffusion, no gene assigned.
- p-Cresol [cytosol] → p-Cresol [extracellular space]. p-Cresol transport by diffusion, no gene assigned.
- Glycerol-3-phosphate [extracellular space] + Phosphate [cytosol] → Phosphate [extracellular space] + Glycerol-3-phosphate [cytosol]. Glycerol-3-phosphate : phosphate antiporter (periplasm), no gene assigned.
- L-Tyrosine [extracellular space] + H+ [extracellular space] → H+ [cytosol] + L-Tyrosine [cytosol]. L-Tyrosine:proton symport (EC 2.A.3.1.-), no gene assigned.
- L-Valine [extracellular space] + H+ [extracellular space] → H+ [cytosol] + L-Valine [cytosol]. L-Valine:proton symport, no gene assigned.
- Nitrate [extracellular space] + H2O [cytosol] + ATP [cytosol] → ADP [cytosol] + Phosphate [cytosol] + H+ [cytosol] + Nitrate [cytosol]. nitrate-transporting ATPase (EC 3.6.3.26, 7.3.2.e), encoded by nrtA [MASE_RS02805] and nrtB [MASE_RS02810] and MASE_RS02815.
- 3 H+ [extracellular space] + Nitrate [cytosol] + Cytochrome c2+ [cytosol] → H2O [cytosol] + Nitrite [cytosol] + Cytochrome c3+ [cytosol]. Nitrate reductase cytochrome-c type (2 protons translocated), encoded by MASE_RS02775.
- Ubiquinol-8 [cytosol] + 2 Cytochrome c3+ [cytosol] → 2 H+ [extracellular space] + Ubiquinone-8 [cytosol] + 2 Cytochrome c2+ [cytosol]. cytochrome-c reductase (ubiquinol: 2 protons), encoded by MASE_RS03270 and MASE_RS03275.
- 0.5 O2 [cytosol] + 4 H+ [cytosol] + 3 Cytochrome c2+ [cytosol] ⇌ H2O [cytosol] + 2 H+ [extracellular space] + 3 Cytochrome c3+ [cytosol]. cytochrome-c oxidase (2 protons translocated), encoded by MASE_RS19300 and MASE_RS19310 and MASE_RS19315.
- (2S)-2,3-dihydroxypropane-1-sulfonate [extracellular space] ⇌ (2S)-2,3-dihydroxypropane-1-sulfonate [cytosol]. (S)-2,3-dihydroxypropane-1-sulfonate:sodium symport, no gene assigned.
- CO [cytosol] ⇌ CO [extracellular space]. CO transporter via diffusion, no gene assigned.
- 3-Methyl-2-oxobutanoate [cytosol] ⇌ 3-Methyl-2-oxobutanoate [extracellular space]. 3-methyl-2-oxobutanoate transport, diffusion, mitochondrial, no gene assigned.
- H+ [cytosol] + Formamide [cytosol] ⇌ Formamide [extracellular space] + H+ [extracellular space]. Formamide transport via proton symport, no gene assigned.
- H2O [cytosol] + ATP [cytosol] + K+ [extracellular space] → ADP [cytosol] + Phosphate [cytosol] + H+ [cytosol] + K+ [cytosol]. K+ importing ATPase (EC 7.2.2.6), encoded by sapA [MASE_RS05080] and sapB [MASE_RS05075] and sapC [MASE_RS05070] and sapD [MASE_RS05065] and MASE_RS05060.
- Zn2+ [cytosol] + H+ [extracellular space] + K+ [extracellular space] ⇌ Zn2+ [extracellular space] + H+ [cytosol] + K+ [cytosol]. ZN2t4, encoded by MASE_RS18420 and MASE_RS18410 and MASE_RS18035.
- Zn2+ [extracellular space] + H+ [extracellular space] → Zn2+ [cytosol] + H+ [cytosol]. Zn2+:proton symport, encoded by MASE_RS02325.
- 0.5 O2 [cytosol] + 4 H+ [cytosol] + cytochrome-bo-red [cytosol] → H2O [cytosol] + 2 H+ [extracellular space] + cytochrome-bo-ox [cytosol]. cytochrome-bd oxidase (2 protons translocated), encoded by MASE_RS18675 and MASE_RS18680 and MASE_RS18685 and MASE_RS18690.
- Ubiquinol-8 [cytosol] + cytochrome-bo-ox [cytosol] → 2 H+ [extracellular space] + Ubiquinone-8 [cytosol] + cytochrome-bo-red [cytosol]. cytochrome-bo reductase (ubiquinol: 2 protons), encoded by MASE_RS18675 and MASE_RS18680 and MASE_RS18685 and MASE_RS18690.
- 0.5 O2 [cytosol] + 4 H+ [cytosol] + cytochrome-bd-red [cytosol] → H2O [cytosol] + 2 H+ [extracellular space] + cytochrome-bd-ox [cytosol]. cytochrome-bd oxidase (2 protons translocated), encoded by MASE_RS16980 and MASE_RS16985 and MASE_RS18105 and MASE_RS18100.
- Ubiquinol-8 [cytosol] + cytochrome-bd-ox [cytosol] → 2 H+ [extracellular space] + Ubiquinone-8 [cytosol] + cytochrome-bd-red [cytosol]. cytochrome-bd reductase (ubiquinol: 2 protons), encoded by MASE_RS16980 and MASE_RS16985 and MASE_RS18105 and MASE_RS18100.
- Menaquinol 8 [cytosol] + cytochrome-bd-ox [cytosol] → 2 H+ [extracellular space] + Menaquinone 8 [cytosol] + cytochrome-bd-red [cytosol]. cytochrome-bd reductase (menaquinol: 2 protons), encoded by MASE_RS16980 and MASE_RS16985 and MASE_RS18105 and MASE_RS18100.
- 0.5 O2 [cytosol] + 4 H+ [cytosol] + cytochrome-cbb-red [cytosol] → H2O [cytosol] + 2 H+ [extracellular space] + cytochrome-cbb-ox [cytosol]. cytochrome oxidase cbb3 (Ubiquinol-8: 2 protons), encoded by MASE_RS09830 and MASE_RS09820 and MASE_RS09835 and MASE_RS09825 and MASE_RS09850 and (MASE_RS02575 or MASE_RS02845).
- Ubiquinol-8 [cytosol] + cytochrome-cbb-ox [cytosol] → 2 H+ [extracellular space] + Ubiquinone-8 [cytosol] + cytochrome-cbb-red [cytosol]. cytochrome oxidase cbb3 (Ubiquinol-8: 2 protons), encoded by MASE_RS09830 and MASE_RS09820 and MASE_RS09835 and MASE_RS09825 and MASE_RS09850 and MASE_RS02575 and MASE_RS02845.